A KEGG organism pathway
Organism: Streptomyces rimosus (Prokaryotes > Bacteria > Actinomycetota > Streptomyces)
Derived from the reference map by orthology, which does not show that the pathway is active here.
Only part of this genome's gene assignments is listed here. (part 2 of 3)

[Reaction sequence 20]
Step 5: Shikimate <=> Shikimate 3-phosphate. ATP + Shikimate <=> ADP + Shikimate 3-phosphate (R02412, EC 2.7.1.71). Catalysed by shikimate kinase: CP984_34195.
Step 6: Shikimate 3-phosphate <=> 5-O-(1-Carboxyvinyl)-3-phosphoshikimate. Phosphoenolpyruvate + Shikimate 3-phosphate <=> Orthophosphate + 5-O-(1-Carboxyvinyl)-3-phosphoshikimate (R03460, EC 2.5.1.19). Catalysed by 3-phosphoshikimate 1-carboxyvinyltransferase: aroA (CP984_13335), CP984_36725.
Step 7: 5-O-(1-Carboxyvinyl)-3-phosphoshikimate <=> Chorismate. 5-O-(1-Carboxyvinyl)-3-phosphoshikimate <=> Chorismate + Orthophosphate (R01714, EC 4.2.3.5). Catalysed by chorismate synthase: aroC (CP984_34190).

[Reaction sequence 21 (genes listed for only part of it)]
Step 1: D-Glucose 1-phosphate <=> ADP-glucose. Reaction R00948.
Step 2: ADP-glucose <=> Amylose. Reaction R02421.
Step 3: Amylose <=> Starch (R02110, EC 2.4.1.18). Catalysed by 1,4-alpha-glucan branching enzyme: glgB (CP984_12055).
Step 4: Starch <=> Maltodextrin. Starch + n H2O <=> (n+1) Maltodextrin (R11261, EC 3.2.1.68). Catalysed by isoamylase: glgX (CP984_05045), glgX (CP984_08450), glgX (CP984_11945).
Step 5: Maltodextrin <=> 1-alpha-D-[(1->4)-alpha-D-Glucosyl](n-1)-alpha-D-glucopyranoside (R01824, EC 5.4.99.15). Catalysed by (1->4)-alpha-D-glucan 1-alpha-D-glucosylmutase: treY (CP984_08455).
Step 6: 1-alpha-D-[(1->4)-alpha-D-Glucosyl](n-1)-alpha-D-glucopyranoside <=> alpha,alpha-Trehalose. 1-alpha-D-[(1->4)-alpha-D-Glucosyl](n-1)-alpha-D-glucopyranoside + H2O <=> alpha,alpha-Trehalose + Maltodextrin (R11256, EC 3.2.1.141). Catalysed by maltooligosyltrehalose trehalohydrolase: treZ (CP984_08495).

[Reaction sequence 22]
Step 1: Chorismate <=> Prephenate (R01715, EC 5.4.99.5). Catalysed by chorismate mutase: CP984_06615; chorismate mutase: CP984_15600, CP984_35305, CP984_36795; chorismate mutase: aroH (CP984_32245).
Step 2: Prephenate <=> Phenylpyruvate. Prephenate <=> Phenylpyruvate + H2O + CO2 (R01373, EC 4.2.1.51, 4.2.1.91). Catalysed by cyclohexadienyl dehydratase: CP984_07645; prephenate dehydratase: pheA (CP984_19085).
Step 3: Phenylpyruvate <=> L-Phenylalanine. L-Phenylalanine + 2-Oxoglutarate <=> Phenylpyruvate + L-Glutamate (R00694, EC 2.6.1.1, 2.6.1.9). Catalysed by aspartate aminotransferase: CP984_22120; histidinol-phosphate aminotransferase: hisC, CP984_30640, CP984_31665.

[Reaction sequence 23 (genes listed for only part of it)]
Step 1: L-Glutamate + L-Cysteine => gamma-L-Glutamyl-L-cysteine. ATP + L-Glutamate + L-Cysteine <=> ADP + Orthophosphate + gamma-L-Glutamyl-L-cysteine (R00894, EC 6.3.2.2). Catalysed by glutamate---cysteine ligase: egtA (CP984_04940).
Step 2: New starting compound: L-Histidine => Hercynine. L-Histidine + 3 S-Adenosyl-L-methionine + H+ <=> Hercynine + 3 S-Adenosyl-L-homocysteine (R01169, EC 2.1.1.44). Catalysed by L-histidine Nalpha-methyltransferase: egtD (CP984_04955).
Step 3: gamma-L-Glutamyl-L-cysteine + Hercynine => gamma-L-Glutamyl-S-(hercyn-2-yl)-L-cysteine S-oxide. Hercynine + gamma-L-Glutamyl-L-cysteine + Oxygen <=> gamma-L-Glutamyl-S-(hercyn-2-yl)-L-cysteine S-oxide + H2O (R11013, EC 1.14.99.50). Catalysed by gamma-glutamyl hercynylcysteine S-oxide synthase: egtB (CP984_04945).
Step 4: gamma-L-Glutamyl-S-(hercyn-2-yl)-L-cysteine S-oxide => S-(Hercyn-2-yl)-L-cysteine S-oxide. gamma-L-Glutamyl-S-(hercyn-2-yl)-L-cysteine S-oxide + H2O <=> S-(Hercyn-2-yl)-L-cysteine S-oxide + L-Glutamate (R11021, EC 3.5.1.118). Catalysed by gamma-glutamyl hercynylcysteine S-oxide hydrolase: egtC (CP984_04950).
Step 5: S-(Hercyn-2-yl)-L-cysteine S-oxide => Ergothioneine. Reaction R11023.

[Reaction sequence 24 (genes listed for only part of it)]
Step 1: Malonyl-CoA <=> 2-Hydroxy-5-methyl-1-naphthoate. Reaction R11125.
Step 2: 2-Hydroxy-5-methyl-1-naphthoate <=> 2,7-Dihydroxy-5-methyl-1-naphthoate. 2-Hydroxy-5-methyl-1-naphthoate + 2 Reduced ferredoxin + 2 H+ + Oxygen <=> 2,7-Dihydroxy-5-methyl-1-naphthoate + 2 Oxidized ferredoxin + H2O (R10796, EC 1.14.15.31). Catalysed by 2-hydroxy-5-methyl-1-naphthoate 7-hydroxylase: CP984_15090, CP984_35310, CP984_38550.
Step 3: 2,7-Dihydroxy-5-methyl-1-naphthoate <=> 2-Hydroxy-7-methoxy-5-methyl-1-naphthoate. S-Adenosyl-L-methionine + 2,7-Dihydroxy-5-methyl-1-naphthoate <=> S-Adenosyl-L-homocysteine + 2-Hydroxy-7-methoxy-5-methyl-1-naphthoate (R10963, EC 2.1.1.303). Catalysed by 2,7-dihydroxy-5-methyl-1-naphthoate 7-O-methyltransferase: CP984_35640.
Step 4: 2-Hydroxy-7-methoxy-5-methyl-1-naphthoate <=> 2-Hydroxy-7-methoxy-5-methyl-1-naphthoyl-CoA. Reaction R10771.

[Reaction sequence 25 (genes listed for only part of it)]
Step 1: dTDP-4-oxo-6-deoxy-D-glucose <=> dTDP-3,4-dioxo-2,6-dideoxy-D-glucose. dTDP-4-oxo-6-deoxy-D-glucose <=> dTDP-3,4-dioxo-2,6-dideoxy-D-glucose + H2O (R05518, EC 4.2.1.159). Catalysed by dTDP-4-dehydro-6-deoxy-alpha-D-glucopyranose 2,3-dehydratase: CP984_10770.
Step 2: dTDP-3,4-dioxo-2,6-dideoxy-D-glucose <=> dTDP-3-oxo-2,6-dideoxy-D-glucose. Reaction R08927.
Step 3: dTDP-3-oxo-2,6-dideoxy-D-glucose <=> dTDP-2,6-dideoxy-D-kanosamine (R08928). Catalysed by dTDP-3-amino-2,3,6-trideoxy-4-keto-D-glucose/dTDP-3-amino-3,4,6-trideoxy-alpha-D-glucose/dTDP-2,6-dideoxy-D-kanosamine transaminase: CP984_10775.
Step 4: dTDP-2,6-dideoxy-D-kanosamine <=> dTDP-D-angolosamine. Reaction R08929.

[Reaction sequence 26 (genes listed for only part of it)]
Step 1: Lycopene <=> gamma-Carotene (R05341, EC 5.5.1.19). Catalysed by lycopene beta-cyclase: CP984_00960.
Step 2: gamma-Carotene <=> beta-Carotene (R03824, EC 5.5.1.19). Catalysed by lycopene beta-cyclase: CP984_00960.
Step 3: beta-Carotene <=> beta-Cryptoxanthin. Reaction R07558.
Step 4: beta-Cryptoxanthin <=> Zeaxanthin. Reaction R07559.

[Further reactions]
3-Oxo-OPC8-CoA <=> OPC6-CoA. OPC6-CoA + Acetyl-CoA <=> CoA + 3-Oxo-OPC8-CoA (R07891, EC 2.3.1.16). Catalysed by acetyl-CoA acyltransferase: CP984_06135, CP984_28550, CP984_08690, CP984_28710.
3-Oxo-OPC6-CoA <=> OPC4-CoA. OPC4-CoA + Acetyl-CoA <=> CoA + 3-Oxo-OPC6-CoA (R07895, EC 2.3.1.16). Catalysed by acetyl-CoA acyltransferase: CP984_06135, CP984_28550, CP984_08690, CP984_28710.
3-Oxo-OPC4-CoA <=> (+)-7-Isojasmonic acid CoA. (+)-7-Isojasmonic acid CoA + Acetyl-CoA <=> CoA + 3-Oxo-OPC4-CoA (R07899, EC 2.3.1.16). Catalysed by acetyl-CoA acyltransferase: CP984_06135, CP984_28550, CP984_08690, CP984_28710.
Acetyl-CoA <=> Acetoacetyl-CoA. 2 Acetyl-CoA <=> CoA + Acetoacetyl-CoA (R00238, EC 2.3.1.16, 2.3.1.9). Catalysed by acetyl-CoA C-acetyltransferase: CP984_05945, CP984_06135, CP984_12355, CP984_24600, CP984_28550, CP984_35335; acetyl-CoA acyltransferase: CP984_06135, CP984_28550, CP984_08690, CP984_28710.
trans-Anhydromevalonate 5-phosphate <=> Isopentenyl phosphate. trans-Anhydromevalonate 5-phosphate <=> Isopentenyl phosphate + CO2 (R12895, EC 4.1.1.126). Catalysed by flavin prenyltransferase: CP984_21690.
Chorismate <=> 2-Amino-2-deoxyisochorismate. 2-Amino-2-deoxyisochorismate + L-Glutamate <=> Chorismate + L-Glutamine (R08956, EC 2.6.1.86). Catalysed by 2-amino-4-deoxychorismate synthase: CP984_30290.
Chorismate <=> Isochorismate (R01717, EC 5.4.4.2). Catalysed by isochorismate synthase: dhbC (CP984_09370).
(1R,6R)-6-Hydroxy-2-succinylcyclohexa-2,4-diene-1-carboxylate <=> 2-Succinylbenzoate. 2-Succinylbenzoate + H2O <=> (1R,6R)-6-Hydroxy-2-succinylcyclohexa-2,4-diene-1-carboxylate (R04031, EC 4.2.1.113). Catalysed by o-succinylbenzoate synthase: menC (CP984_00365).
2-Phosphoglycolate <=> Glycolate. 2-Phosphoglycolate + H2O <=> Glycolate + Orthophosphate (R01334, EC 3.1.3.18). Catalysed by phosphoglycolate phosphatase: CP984_08920, CP984_15980.
Glycolate + Oxygen <=> Glyoxylate + Hydrogen peroxide (R00475, EC 1.1.3.15). Catalysed by glycolate dehydrogenase FAD-linked subunit: CP984_25520.
Hydrogen peroxide <=> Oxygen. 2 Hydrogen peroxide <=> Oxygen + 2 H2O (R00009, EC 1.11.1.6). Catalysed by catalase: CP984_07810, CP984_12150, CP984_13375, CP984_14125, CP984_36155.
Glyoxylate + L-Glutamate <=> 2-Oxoglutarate + Glycine. Glycine + 2-Oxoglutarate <=> Glyoxylate + L-Glutamate (R00372, EC 2.6.1.-). Catalysed by 2-aminoadipate transaminase: CP984_23040, CP984_39200.
Glycine <=> L-Serine. 5,10-Methylenetetrahydrofolate + Glycine + H2O <=> Tetrahydrofolate + L-Serine (R00945, EC 2.1.2.1). Catalysed by glycine hydroxymethyltransferase: CP984_11845, CP984_12525, CP984_15095.
Glycine <=> Ammonia. Glycine + Tetrahydrofolate + NAD+ <=> 5,10-Methylenetetrahydrofolate + Ammonia + CO2 + NADH + H+ (R01221, EC 1.4.1.27). Catalysed by glycine cleavage system P protein (glycine dehydrogenase): gcvP (CP984_35745); dihydrolipoyl dehydrogenase: lpdA (CP984_08470), lpdA (CP984_29955); glycine cleavage system T protein (aminomethyltransferase): gcvT (CP984_11835); glycine cleavage system H protein: gcvH (CP984_11840), gcvH (CP984_28725).
Demethylmenaquinol <=> Menaquinol. Demethylmenaquinol + S-Adenosyl-L-methionine <=> Menaquinol + S-Adenosyl-L-homocysteine (R09736, EC 2.1.1.163). Catalysed by demethylmenaquinone methyltransferase / 2-methoxy-6-polyprenyl-1,4-benzoquinol methylase: CP984_21790.
4-Hydroxybenzoate + all-trans-Polyprenyl diphosphate <=> 4-Hydroxy-3-polyprenylbenzoate. all-trans-Polyprenyl diphosphate + 4-Hydroxybenzoate <=> 4-Hydroxy-3-polyprenylbenzoate + Diphosphate (R05000, EC 2.5.1.39). Catalysed by 4-hydroxybenzoate polyprenyltransferase: CP984_21675.
4-Hydroxy-3-polyprenylbenzoate <=> 2-Polyprenylphenol. 2-Polyprenylphenol + CO2 <=> 4-Hydroxy-3-polyprenylbenzoate (R04985, EC 4.1.1.98). Catalysed by 4-hydroxy-3-polyprenylbenzoate decarboxylase: CP984_21670; flavin prenyltransferase: CP984_21690.
2-Methoxy-6-all-trans-polyprenyl-1,4-benzoquinol <=> 5-Methoxy-2-methyl-3-(all-trans-polyprenyl)benzene-1,4-diol. S-Adenosyl-L-methionine + 2-Methoxy-6-all-trans-polyprenyl-1,4-benzoquinol <=> S-Adenosyl-L-homocysteine + 5-Methoxy-2-methyl-3-(all-trans-polyprenyl)benzene-1,4-diol (R09737, EC 2.1.1.201). Catalysed by demethylmenaquinone methyltransferase / 2-methoxy-6-polyprenyl-1,4-benzoquinol methylase: CP984_21790.
D-Fructose 6-phosphate <=> D-Mannose 6-phosphate. D-Mannose 6-phosphate <=> D-Fructose 6-phosphate (R00772, EC 5.3.1.8). Catalysed by mannose-6-phosphate isomerase: manA (CP984_24990), CP984_38205.
D-Mannose 6-phosphate <=> D-Mannose 1-phosphate (R01818, EC 5.4.2.8). Catalysed by phosphomannomutase: CP984_14685, CP984_24975; mannose-1-phosphate guanylyltransferase / phosphomannomutase: CP984_35695.
D-Mannose 1-phosphate <=> GDP-mannose. GTP + D-Mannose 1-phosphate <=> Diphosphate + GDP-mannose (R00885, EC 2.7.7.13). Catalysed by mannose-1-phosphate guanylyltransferase: CP984_24915; mannose-1-phosphate guanylyltransferase / phosphomannomutase: CP984_35695.
L-Galactose <=> L-Galactono-1,4-lactone. L-Galactose + NAD+ <=> L-Galactono-1,4-lactone + NADH + H+ (R07675, EC 1.1.1.122). Catalysed by D-threo-aldose 1-dehydrogenase: CP984_33140.
Anthranilate <=> Anthraniloyl-CoA. ATP + Anthranilate + CoA <=> AMP + Diphosphate + Anthraniloyl-CoA (R00982, EC 6.2.1.32). Catalysed by 2-aminobenzoate-CoA ligase: CP984_08910.
Anthraniloyl-CoA <=> 2-Methylquinolin-4-ol. Anthraniloyl-CoA + 2 Malonyl-CoA <=> 2-Methylquinolin-4-ol + 3 CO2 + 3 CoA (R12049, EC 2.3.1.-). Catalysed by acyl carrier protein: CP984_00470, CP984_04510, CP984_17945, CP984_20440, CP984_28100, CP984_39410, CP984_40520.
Indoleglycerol phosphate <=> Indole. Indoleglycerol phosphate <=> Indole + D-Glyceraldehyde 3-phosphate (R02340, EC 4.2.1.20). Catalysed by tryptophan synthase alpha chain: CP984_30765; tryptophan synthase beta chain: trpB.
L-Methionine <=> S-Adenosyl-L-methionine. Orthophosphate + Diphosphate + S-Adenosyl-L-methionine <=> ATP + L-Methionine + H2O (R00177, EC 2.5.1.6). Catalysed by S-adenosylmethionine synthetase: CP984_34300.
L-4-Hydroxyphenylglycine + L-Arginine + L-Serine <=> Nocardicin G. 5 ATP + 3 L-4-Hydroxyphenylglycine + L-Arginine + L-Serine + H2O <=> 5 AMP + 5 Diphosphate + Nocardicin G + L-4-Hydroxyphenylglycyl-L-arginine (R10880). Catalysed by MbtH protein: CP984_01020, CP984_06535, CP984_17550, CP984_20480, CP984_26550, CP984_39820.
O-Phospho-L-serine <=> N-[(2S)-2-Amino-2-carboxyethyl]-L-glutamate. O-Phospho-L-serine + L-Glutamate <=> N-[(2S)-2-Amino-2-carboxyethyl]-L-glutamate + Orthophosphate (R11705, EC 2.5.1.140). Catalysed by N-(2-amino-2-carboxyethyl)-L-glutamate synthase: sbnA (CP984_04110), sbnA (CP984_18275), sbnA (CP984_20465), sbnA (CP984_37585), sbnA (CP984_39840).
Phosphoenolpyruvate <=> 3-Phosphonopyruvate (R00661, EC 5.4.2.9). Catalysed by phosphoenolpyruvate phosphomutase: aepX (CP984_37460).
3-Phosphonopyruvate <=> Phosphonoacetaldehyde. 3-Phosphonopyruvate <=> Phosphonoacetaldehyde + CO2 (R04053, EC 4.1.1.82). Catalysed by phosphonopyruvate decarboxylase: aepY (CP984_37455).
dTDP-3,4-dioxo-2,6-dideoxy-D-glucose <=> dTDP-3-amino-2,3,6-trideoxy-4-keto-D-glucose. dTDP-3,4-dioxo-2,6-dideoxy-D-glucose + L-Glutamate <=> dTDP-3-amino-2,3,6-trideoxy-4-keto-D-glucose + 2-Oxoglutarate (R06631, EC 2.6.1.-). Catalysed by dTDP-3-amino-2,3,6-trideoxy-4-keto-D-glucose/dTDP-3-amino-3,4,6-trideoxy-alpha-D-glucose/dTDP-2,6-dideoxy-D-kanosamine transaminase: CP984_10775.
(S)-beta-Tyrosyl-[pcp] <=> (S)-3-Chloro-beta-tyrosyl-[pcp]. (S)-beta-Tyrosyl-[pcp] + FADH2 + Cl- + Oxygen + H+ <=> (S)-3-Chloro-beta-tyrosyl-[pcp] + FAD + 2 H2O (R11368, EC 1.14.19.-). Catalysed by FAD-dependent halogenase: CP984_06525.
dTDP-3-oxo-4,6-dideoxy-D-glucose <=> dTDP-3-amino-3,4,6-trideoxy-D-glucose. dTDP-3-oxo-4,6-dideoxy-D-glucose + L-Glutamate <=> dTDP-3-amino-3,4,6-trideoxy-D-glucose + 2-Oxoglutarate (R06426, EC 2.6.1.106). Catalysed by dTDP-3-amino-2,3,6-trideoxy-4-keto-D-glucose/dTDP-3-amino-3,4,6-trideoxy-alpha-D-glucose/dTDP-2,6-dideoxy-D-kanosamine transaminase: CP984_10775.
delta-Carotene <=> alpha-Carotene (R06962, EC 5.5.1.19). Catalysed by lycopene beta-cyclase: CP984_00960.
(R)-2-Aza-beta-tyrosyl-[pcp] <=> (R)-2-Aza-3-chloro-beta-tyrosyl-[pcp]. (R)-2-Aza-beta-tyrosyl-[pcp] + FADH2 + Cl- + Oxygen + H+ <=> (R)-2-Aza-3-chloro-beta-tyrosyl-[pcp] + FAD + 2 H2O (R11393, EC 1.14.19.-). Catalysed by FAD-dependent halogenase: CP984_06525.
Fe-coproporphyrin III <=> Heme. Fe-coproporphyrin III + 2 S-Adenosyl-L-methionine <=> Heme + 2 CO2 + 2 5'-Deoxyadenosine + 2 L-Methionine (R12002, EC 1.3.98.6). Catalysed by AdoMet-dependent heme synthase: CP984_36815.
Fe-coproporphyrin III <=> Heme. Fe-coproporphyrin III + 2 Hydrogen peroxide <=> Heme + 2 CO2 + 4 H2O (R11522, EC 1.3.98.5). Catalysed by hydrogen peroxide-dependent heme synthase: CP984_08630.
L-Arogenate <=> L-Phenylalanine. L-Arogenate <=> L-Phenylalanine + H2O + CO2 (R00691, EC 4.2.1.51, 4.2.1.91). Catalysed by cyclohexadienyl dehydratase: CP984_07645; prephenate dehydratase: pheA.
trans,trans-Farnesyl diphosphate <=> di-trans,poly-cis-Undecaprenyl diphosphate. trans,trans-Farnesyl diphosphate + 8 Isopentenyl diphosphate <=> di-trans,poly-cis-Undecaprenyl diphosphate + 8 Diphosphate (R06447, EC 2.5.1.31). Catalysed by undecaprenyl diphosphate synthase: CP984_27510.
trans,trans-Farnesyl diphosphate <=> (1E,4S,5E,7R)-Germacra-1(10),5-dien-11-ol. trans,trans-Farnesyl diphosphate + H2O <=> (1E,4S,5E,7R)-Germacra-1(10),5-dien-11-ol + Diphosphate (R07647, EC 4.2.3.22). Catalysed by germacradienol/geosmin synthase: CP984_29865.
(1E,4S,5E,7R)-Germacra-1(10),5-dien-11-ol <=> Geosmin. (1E,4S,5E,7R)-Germacra-1(10),5-dien-11-ol + H2O <=> Geosmin + Acetone (R09487, EC 4.1.99.16). Catalysed by germacradienol/geosmin synthase: CP984_29865.
Acyl-carrier protein + Malonyl-CoA <=> Malonyl-[acyl-carrier protein]. Malonyl-CoA + Acyl-carrier protein <=> CoA + Malonyl-[acyl-carrier protein] (R01626, EC 2.3.1.39). Catalysed by [acyl-carrier-protein] S-malonyltransferase: CP984_17960, CP984_28110.
Malonyl-[acyl-carrier protein] <=> Malonamoyl-[acyl-carrier protein]. ATP + Malonyl-[acyl-carrier protein] + L-Glutamine + H2O <=> AMP + Diphosphate + Malonamoyl-[acyl-carrier protein] + L-Glutamate (R11515, EC 6.3.5.-). Catalysed by amidotransferase: asnB (CP984_02390).
Ultra-long-chain mono-unsaturated trans-2-enoyl-[acyl-carrier protein] <=> Ultra-long-chain mono-unsaturated acyl-[acyl-carrier protein]. Ultra-long-chain mono-unsaturated acyl-[acyl-carrier protein] + NAD+ <=> Ultra-long-chain mono-unsaturated trans-2-enoyl-[acyl-carrier protein] + NADH + H+ (R13269, EC 1.3.1.118). Catalysed by meromycolic acid enoyl-[acyl-carrier protein] reductase: fabI (CP984_17925), fabI (CP984_31900).
Ultra-long-chain di-unsaturated trans-2-enoyl-[acyl-carrier protein] <=> Ultra-long-chain di-unsaturated acyl-[acyl-carrier protein]. Ultra-long-chain di-unsaturated acyl-[acyl-carrier protein] + NAD+ <=> Ultra-long-chain di-unsaturated trans-2-enoyl-[acyl-carrier protein] + NADH + H+ (R13273, EC 1.3.1.118). Catalysed by meromycolic acid enoyl-[acyl-carrier protein] reductase: fabI.
Propanoyl-CoA + Malonyl-CoA <=> 3,5,7,9,11,13,15,17,19-Nonaoxo-henicosanoyl-[acp]. Propanoyl-CoA + 9 Malonyl-CoA + Acyl-carrier protein <=> 3,5,7,9,11,13,15,17,19-Nonaoxo-henicosanoyl-[acp] + 9 CO2 + 9 CoA (R06644, EC 2.3.1.-). Catalysed by minimal PKS ketosynthase (KS/KS alpha): CP984_02375; minimal PKS chain-length factor (CLF/KS beta): CP984_02380; minimal PKS acyl carrier protein: CP984_02385.
7,9,12-Decaketide intermediate 4 <=> 7,9,12-Decaketide intermediate 5. 7,9,12-Decaketide intermediate 4 + NADPH + H+ <=> 7,9,12-Decaketide intermediate 5 + NADP+ (R09264, EC 1.1.1.-). Catalysed by ketoreductase: CP984_02415.
7,9,12-Decaketide intermediate 6 <=> 12-Deoxyaklanonic acid (R09326). Catalysed by cyclase: CP984_02435.
Acetyl-CoA <=> Malonyl-CoA. ATP + Acetyl-CoA + HCO3- <=> ADP + Orthophosphate + Malonyl-CoA (R00742, EC 6.4.1.2). Catalysed by acetyl-CoA/propionyl-CoA/long-chain acyl-CoA carboxylase, biotin carboxylase, biotin carboxyl carrier protein: CP984_14645.
Acetaldehyde <=> Acetate. Acetaldehyde + NAD+ + H2O <=> Acetate + NADH + H+ (R00710, EC 1.2.1.3). Catalysed by aldehyde dehydrogenase (NAD+): CP984_05205, CP984_14720, CP984_17370, CP984_28610, CP984_32695, CP984_38255.
Acetate <=> Acetyl-CoA. ATP + Acetate + CoA <=> AMP + Diphosphate + Acetyl-CoA (R00235, EC 6.2.1.1). Catalysed by acetyl-CoA synthetase: CP984_07855, acs (CP984_17730).
Propanoyl-CoA + Acetyl-CoA <=> 2-Methylacetoacetyl-CoA. Propanoyl-CoA + Acetyl-CoA <=> CoA + 2-Methylacetoacetyl-CoA (R00927, EC 2.3.1.16). Catalysed by acetyl-CoA acyltransferase: CP984_06135, CP984_28550, CP984_08690, CP984_28710.
cis-beta-D-Glucosyl-2-hydroxycinnamate <=> cis-2-Hydroxycinnamate. cis-beta-D-Glucosyl-2-hydroxycinnamate + H2O <=> cis-2-Hydroxycinnamate + D-Glucose (R04998, EC 3.2.1.21). Catalysed by beta-glucosidase: CP984_28065; beta-glucosidase: CP984_26085, CP984_27480.
Acetaldehyde <=> Acetate. Acetaldehyde + NADP+ + H2O <=> Acetate + NADPH + H+ (R00711, EC 1.2.1.-). Catalysed by aldehyde dehydrogenase: CP984_01305.
Malonyl-CoA <=> Dodecanoyl-[acyl-carrier protein]. Malonyl-CoA + Acetyl-CoA <=> Dodecanoyl-[acyl-carrier protein] (R11671). Catalysed by 3-oxoacyl-[acyl-carrier protein] reductase: CP984_06145, CP984_06655, CP984_13205, CP984_28720, CP984_31795, fabG (CP984_31895), CP984_33155, CP984_35930, CP984_35965; [acyl-carrier-protein] S-malonyltransferase: CP984_17960, CP984_28110.
L-Aspartate <=> Oxaloacetate. L-Aspartate + 2-Oxoglutarate <=> Oxaloacetate + L-Glutamate (R00355, EC 2.6.1.1). Catalysed by aspartate aminotransferase: CP984_22120.
Phosphoenolpyruvate + Glycerone <=> Pyruvate + Glycerone phosphate (R01012, EC 2.7.1.121). Catalysed by phosphoenolpyruvate---glycerone phosphotransferase subunit DhaK: dhaK (CP984_35025).
Glycerone phosphate <=> sn-Glycerol 1-phosphate. sn-Glycerol 1-phosphate + NAD+ <=> Glycerone phosphate + NADH + H+ (R05679, EC 1.1.1.261). Catalysed by glycerol-1-phosphate dehydrogenase [NAD(P)+]: CP984_05755.
Glycerone phosphate <=> sn-Glycerol 1-phosphate. sn-Glycerol 1-phosphate + NADP+ <=> Glycerone phosphate + NADPH + H+ (R05680, EC 1.1.1.261). Catalysed by glycerol-1-phosphate dehydrogenase [NAD(P)+]: CP984_05755.
Pyruvate <=> Phosphoenolpyruvate. ATP + Pyruvate <=> ADP + Phosphoenolpyruvate (R00200, EC 2.7.1.40). Catalysed by pyruvate kinase: pyk (CP984_12190), pyk (CP984_30965).
Pyruvate <=> Acetyl-CoA. Pyruvate + CoA + NAD+ <=> Acetyl-CoA + CO2 + NADH + H+ (R00209, EC 1.2.1.104). Catalysed by pyruvate dehydrogenase E1 component: aceE (CP984_28190), aceE (CP984_29940); dihydrolipoyl dehydrogenase: lpdA; pyruvate dehydrogenase E2 component (dihydrolipoyllysine-residue acetyltransferase): sucB (CP984_29950).
Pyruvate <=> Acetyl-CoA. 2 Reduced ferredoxin + Acetyl-CoA + CO2 + 2 H+ <=> 2 Oxidized ferredoxin + Pyruvate + CoA (R01196, EC 1.2.7.11). Catalysed by 2-oxoglutarate/2-oxoacid ferredoxin oxidoreductase subunit alpha: CP984_21965; 2-oxoglutarate/2-oxoacid ferredoxin oxidoreductase subunit beta: CP984_21960.
Oxaloacetate <=> Phosphoenolpyruvate. GTP + Oxaloacetate <=> GDP + Phosphoenolpyruvate + CO2 (R00431, EC 4.1.1.32). Catalysed by phosphoenolpyruvate carboxykinase (GTP): CP984_14410.
Oxaloacetate <=> Phosphoenolpyruvate. ITP + Oxaloacetate <=> IDP + Phosphoenolpyruvate + CO2 (R00726, EC 4.1.1.32). Catalysed by phosphoenolpyruvate carboxykinase (GTP): CP984_14410.
4-Coumarate <=> 4-Hydroxystyrene. 4-Coumarate <=> 4-Hydroxystyrene + CO2 (R02952, EC 4.1.1.102). Catalysed by flavin prenyltransferase: CP984_21690.
Dopamine <=> 3,4-Dihydroxyphenylacetaldehyde. Dopamine + H2O + Oxygen <=> 3,4-Dihydroxyphenylacetaldehyde + Ammonia + Hydrogen peroxide (R04300, EC 1.4.3.21). Catalysed by primary-amine oxidase: CP984_08440, CP984_32870.
3-(4-Hydroxyphenyl)pyruvate <=> (S)-4-Hydroxymandelate. 3-(4-Hydroxyphenyl)pyruvate + Oxygen <=> (S)-4-Hydroxymandelate + CO2 (R06632, EC 1.13.11.46). Catalysed by 4-hydroxymandelate synthase: hppD (CP984_06500).
(S)-4-Hydroxymandelate <=> 4-Hydroxyphenylglyoxylate. (S)-4-Hydroxymandelate + Oxygen <=> 4-Hydroxyphenylglyoxylate + Hydrogen peroxide (R06633, EC 1.1.3.46). Catalysed by 4-hydroxymandelate oxidase: CP984_06505, CP984_27455, CP984_39205.
4-Hydroxyphenylglyoxylate <=> L-4-Hydroxyphenylglycine. 4-Hydroxyphenylglyoxylate + L-Tyrosine <=> L-4-Hydroxyphenylglycine + 3-(4-Hydroxyphenyl)pyruvate (R06626, EC 2.6.1.103). Catalysed by (S)-3,5-dihydroxyphenylglycine transaminase: CP984_06495.
L-Tyrosine <=> 3,4-Dihydroxy-L-phenylalanine. L-Tyrosine + Oxygen <=> 3,4-Dihydroxy-L-phenylalanine + H2O (R00731, EC 1.14.18.1). Catalysed by tyrosinase: CP984_07200.
L-Tyrosine <=> 3-(4-Hydroxyphenyl)pyruvate. L-Tyrosine + 2-Oxoglutarate <=> 3-(4-Hydroxyphenyl)pyruvate + L-Glutamate (R00734, EC 2.6.1.1, 2.6.1.9). Catalysed by aspartate aminotransferase: CP984_22120; histidinol-phosphate aminotransferase: hisC, CP984_30640, CP984_31665.
Tyramine <=> Dopamine. Tyramine + Oxygen + NADH + H+ <=> Dopamine + NAD+ + H2O (R02383, EC 1.14.18.1). Catalysed by tyrosinase: CP984_07200.
all-trans-Neurosporene <=> beta-Zeacarotene (R04801, EC 5.5.1.19). Catalysed by lycopene beta-cyclase: CP984_00960.
Isopentenyl diphosphate + Geranyl diphosphate <=> 2-cis,6-trans-Farnesyl diphosphate. Geranyl diphosphate + Isopentenyl diphosphate <=> 2-cis,6-trans-Farnesyl diphosphate + Diphosphate (R08528, EC 2.5.1.68). Catalysed by short-chain Z-isoprenyl diphosphate synthase: CP984_14215.
Dimethylallyl diphosphate <=> tRNA containing 6-isopentenyladenosine. Dimethylallyl diphosphate + tRNA adenine <=> Diphosphate + tRNA containing 6-isopentenyladenosine (R01122, EC 2.5.1.75). Catalysed by tRNA dimethylallyltransferase: miaA (CP984_10175).
Dimethylallyl diphosphate <=> 1-Hydroxy-2-methyl-2-butenyl 4-diphosphate. Dimethylallyl diphosphate + 2 Oxidized ferredoxin + H2O <=> 1-Hydroxy-2-methyl-2-butenyl 4-diphosphate + 2 Reduced ferredoxin + 2 H+ (R08210, EC 1.17.7.4). Catalysed by 4-hydroxy-3-methylbut-2-en-1-yl diphosphate reductase: ispH, CP984_14055.
Chorismate <=> 3-[(1-Carboxyvinyl)oxy]benzoate. Chorismate <=> 3-[(1-Carboxyvinyl)oxy]benzoate + H2O (R10666, EC 4.2.1.151). Catalysed by chorismate dehydratase: CP984_21760.
3-[(1-Carboxyvinyl)oxy]benzoate <=> 6-Amino-6-deoxyfutalosine. S-Adenosyl-L-methionine + 3-[(1-Carboxyvinyl)oxy]benzoate + H2O <=> 6-Amino-6-deoxyfutalosine + L-Methionine + HCO3- (R10667, EC 2.5.1.120). Catalysed by aminodeoxyfutalosine synthase: mqnE (CP984_21700).
Dehypoxanthine futalosine <=> Cyclic dehypoxanthine futalosine. Dehypoxanthine futalosine + S-Adenosyl-L-methionine <=> Cyclic dehypoxanthine futalosine + 5'-Deoxyadenosine + L-Methionine (R08588, EC 1.21.98.1). Catalysed by cyclic dehypoxanthinyl futalosine synthase: mqnC (CP984_21775).
Cyclic dehypoxanthine futalosine <=> 1,4-Dihydroxy-6-naphthoate. Cyclic dehypoxanthine futalosine <=> 1,4-Dihydroxy-6-naphthoate + Glycerone (R08589, EC 4.1.99.29). Catalysed by 5,8-dihydroxy-2-naphthoate synthase: CP984_15965.
Menaquinone <=> Menaquinol. Menaquinone + H+ + NADH <=> Menaquinol + NAD+ (R02964, EC 1.6.5.2). Catalysed by NAD(P)H dehydrogenase (quinone): CP984_18650; NAD(P)H dehydrogenase (quinone): CP984_01390, CP984_11170, CP984_17340; NAD(P)H dehydrogenase (quinone): CP984_35565.
6-Amino-6-deoxyfutalosine <=> Futalosine. 6-Amino-6-deoxyfutalosine + H2O <=> Futalosine + Ammonia (R10695, EC 3.5.4.40). Catalysed by aminodeoxyfutalosine deaminase: CP984_10840.
Futalosine <=> Dehypoxanthine futalosine. Futalosine + H2O <=> Dehypoxanthine futalosine + Hypoxanthine (R08587, EC 3.2.2.26). Catalysed by futalosine hydrolase: CP984_15960.
(2S,3S)-2,3-Dihydro-2,3-dihydroxybenzoate <=> 2,3-Dihydroxybenzoate. (2S,3S)-2,3-Dihydro-2,3-dihydroxybenzoate + NAD+ <=> 2,3-Dihydroxybenzoate + NADH + H+ (R01505, EC 1.3.1.28). Catalysed by 2,3-dihydro-2,3-dihydroxybenzoate dehydrogenase: CP984_09375.
2,3-Dihydroxybenzoate <=> Enterochelin. 6 ATP + 3 2,3-Dihydroxybenzoate + 3 L-Serine <=> Enterochelin + 6 AMP + 6 Diphosphate (R07644, EC 6.3.2.14). Catalysed by 2,3-dihydroxybenzoate---[aryl-carrier protein] ligase: CP984_09365, CP984_39415; L-serine---[L-seryl-carrier protein] ligase: CP984_01955, CP984_39855.
Phylloquinol <=> Phylloquinone. Phylloquinone + NADH + H+ <=> Phylloquinol + NAD+ (R03816, EC 1.6.5.2). Catalysed by NAD(P)H dehydrogenase (quinone): CP984_18650; NAD(P)H dehydrogenase (quinone): CP984_01390, CP984_11170, CP984_17340; NAD(P)H dehydrogenase (quinone): CP984_35565.
Diacetyl <=> (S)-Acetoin. Diacetyl + NADH + H+ <=> (S)-Acetoin + NAD+ (R09078, EC 1.1.1.304). Catalysed by meso-butanediol dehydrogenase / (S,S)-butanediol dehydrogenase / diacetyl reductase: CP984_01990.
L-Valine <=> 3-Methyl-2-oxobutanoic acid. L-Valine + Pyruvate <=> 3-Methyl-2-oxobutanoic acid + L-Alanine (R01215, EC 2.6.1.66). Catalysed by alanine-synthesizing transaminase: CP984_14400, CP984_35895.
L-Valine <=> 3-Methyl-2-oxobutanoic acid. L-Valine + H2O + NAD+ <=> 3-Methyl-2-oxobutanoic acid + Ammonia + NADH + H+ (R01434, EC 1.4.1.23). Catalysed by valine dehydrogenase (NAD+): CP984_21015.
2-Oxoglutarate <=> Succinyl-CoA. 2 Reduced ferredoxin + Succinyl-CoA + CO2 + 2 H+ <=> 2 Oxidized ferredoxin + 2-Oxoglutarate + CoA (R01197, EC 1.2.7.11, 1.2.7.3). Catalysed by 2-oxoglutarate/2-oxoacid ferredoxin oxidoreductase subunit alpha: CP984_21965; 2-oxoglutarate/2-oxoacid ferredoxin oxidoreductase subunit beta: CP984_21960.
2-Oxoglutarate <=> Succinyl-CoA. 2-Oxoglutarate + CoA + NAD+ <=> Succinyl-CoA + CO2 + NADH + H+ (R08549, EC 1.2.1.105). Catalysed by dihydrolipoyl dehydrogenase: lpdA; multifunctional 2-oxoglutarate metabolism enzyme: CP984_12840.
L-Glutamate <=> 2-Oxoglutarate. 2 L-Glutamate + NADP+ <=> L-Glutamine + 2-Oxoglutarate + NADPH + H+ (R00114, EC 1.4.1.13). Catalysed by glutamate synthase (NADPH) large chain: CP984_30820; glutamate synthase (NADPH) small chain: CP984_30825.
L-Glutamate <=> L-Glutamyl 5-phosphate. ATP + L-Glutamate <=> ADP + L-Glutamyl 5-phosphate (R00239, EC 2.7.2.11). Catalysed by glutamate 5-kinase: CP984_27100.
L-Glutamate <=> N-Acetyl-L-glutamate. Acetyl-CoA + L-Glutamate <=> CoA + N-Acetyl-L-glutamate (R00259, EC 2.3.1.1). Catalysed by amino-acid N-acetyltransferase: CP984_17075; glutamate N-acetyltransferase / amino-acid N-acetyltransferase: argJ (CP984_33705); N-acetylglutamate synthase: CP984_13775.
N-Acetyl-L-glutamate <=> N-Acetyl-L-glutamate 5-phosphate. ATP + N-Acetyl-L-glutamate <=> ADP + N-Acetyl-L-glutamate 5-phosphate (R02649, EC 2.7.2.8). Catalysed by acetylglutamate kinase: argB (CP984_33710).
L-Glutamate + L-Aspartate 4-semialdehyde <=> 2-Oxoglutarate + L-2,4-Diaminobutanoate (R06977, EC 2.6.1.76). Catalysed by diaminobutyrate-2-oxoglutarate transaminase: CP984_10140, ectB (CP984_31645).
Links L-2,4-Diaminobutanoate and 1,3-Diaminopropane. L-2,4-Diaminobutanoate <=> 1,3-Diaminopropane + CO2 (R07650, EC 4.1.1.86). Catalysed by L-2,4-diaminobutyrate decarboxylase: CP984_30945, CP984_32060.
Uroporphyrinogen I <=> Coproporphyrinogen I. Uroporphyrinogen I <=> Coproporphyrinogen I + 4 CO2 (R04972, EC 4.1.1.37). Catalysed by uroporphyrinogen decarboxylase: hemE.
Coproporphyrinogen III <=> Coproporphyrin III. Coproporphyrinogen III + 3 Oxygen <=> Coproporphyrin III + 3 Hydrogen peroxide (R04178, EC 1.3.3.15). Catalysed by protoporphyrinogen/coproporphyrinogen III oxidase: hemG, CP984_18015, CP984_35405.
Protoporphyrin <=> Magnesium protoporphyrin. ATP + Protoporphyrin + Magnesium cation + H2O <=> ADP + Orthophosphate + Magnesium protoporphyrin + 2 H+ (R03877, EC 6.6.1.1). Catalysed by magnesium chelatase subunit D: CP984_31695.
Heme <=> Heme O. Heme + H2O + trans,trans-Farnesyl diphosphate <=> Heme O + Diphosphate (R07411, EC 2.5.1.141). Catalysed by heme o synthase: CP984_31360.
Heme O <=> Heme A. Heme O + H2O + 2 Acceptor <=> Heme A + 2 Reduced acceptor (R07412, EC 1.17.99.9). Catalysed by heme a synthase: CP984_31375.
Heme <=> Biliverdin. Heme + 6 Reduced ferredoxin + 3 Oxygen + 6 H+ <=> Biliverdin + Fe2+ + CO + 6 Oxidized ferredoxin + 3 H2O (R11579, EC 1.14.15.20). Catalysed by heme oxygenase (biliverdin-producing, ferredoxin): CP984_29475.
3-Phospho-D-glycerate <=> 3-Phospho-D-glyceroyl phosphate. ATP + 3-Phospho-D-glycerate <=> ADP + 3-Phospho-D-glyceroyl phosphate (R01512, EC 2.7.2.3). Catalysed by phosphoglycerate kinase: pgk (CP984_31305).
3-Phospho-D-glycerate <=> 3-Phosphonooxypyruvate. 3-Phospho-D-glycerate + NAD+ <=> 3-Phosphonooxypyruvate + NADH + H+ (R01513, EC 1.1.1.95). Catalysed by D-3-phosphoglycerate dehydrogenase / 2-oxoglutarate reductase: CP984_04745, CP984_11545, CP984_37475.
L-Serine <=> Pyruvate. L-Serine <=> Pyruvate + Ammonia (R00220, EC 4.3.1.17, 4.3.1.19). Catalysed by L-serine dehydratase: CP984_11855; threonine dehydratase: CP984_14480, CP984_37855.
L-Serine <=> O-Phospho-L-serine. O-Phospho-L-serine + H2O <=> L-Serine + Orthophosphate (R00582, EC 3.1.3.3). Catalysed by phosphoserine phosphatase: CP984_19390, serB (CP984_31925).
O-Phospho-L-serine <=> 3-Phosphonooxypyruvate. O-Phospho-L-serine + 2-Oxoglutarate <=> 3-Phosphonooxypyruvate + L-Glutamate (R04173, EC 2.6.1.52). Catalysed by phosphoserine aminotransferase: serC (CP984_06280), serC (CP984_15850).
L-Serine <=> L-Cysteine. L-Serine + Hydrogen sulfide <=> L-Cysteine + H2O (R00891, EC 4.2.1.22). Catalysed by cystathionine beta-synthase: CP984_24610.
L-Serine <=> L-Cystathionine. L-Serine + L-Homocysteine <=> L-Cystathionine + H2O (R01290, EC 4.2.1.22). Catalysed by cystathionine beta-synthase: CP984_24610.
L-Cystathionine <=> L-Cysteine. L-Cystathionine + H2O <=> L-Cysteine + Ammonia + 2-Oxobutanoate (R01001, EC 4.4.1.1). Catalysed by cystathionine gamma-lyase: CP984_19365.
L-Homocysteine <=> L-Methionine. 5-Methyltetrahydrofolate + L-Homocysteine <=> Tetrahydrofolate + L-Methionine (R00946, EC 2.1.1.13). Catalysed by 5-methyltetrahydrofolate--homocysteine methyltransferase: metH (CP984_33210).
2-(2'-Methylthio)ethylmalic acid <=> 3-(2'-Methylthio)ethylmalic acid (R08620, EC 4.2.1.170). Catalysed by 3-isopropylmalate/(R)-2-methylmalate dehydratase large subunit: leuC.
2-Oxo-5-methylthiopentanoic acid <=> Homomethionine. 2-Oxo-5-methylthiopentanoic acid + L-Amino acid <=> Homomethionine + 2-Oxo acid (R08622, EC 2.6.1.-). Catalysed by branched-chain amino acid aminotransferase: CP984_11500, CP984_33935.
L-Homocysteine <=> L-Methionine. 5-Methyltetrahydropteroyltri-L-glutamate + L-Homocysteine <=> Tetrahydropteroyltri-L-glutamate + L-Methionine (R04405, EC 2.1.1.14). Catalysed by 5-methyltetrahydropteroyltriglutamate--homocysteine methyltransferase: CP984_37495.
L-Homocysteine <=> L-Methionine. S-Methyl-L-methionine + L-Homocysteine <=> 2 L-Methionine (R11063, EC 2.1.1.10). Catalysed by homocysteine S-methyltransferase: CP984_04625.
D-Glycerate <=> 2-Phospho-D-glycerate. D-Glycerate + ATP <=> 2-Phospho-D-glycerate + ADP (R08572, EC 2.7.1.165). Catalysed by glycerate 2-kinase: CP984_07180.
2-Phospho-D-glycerate <=> Phosphoenolpyruvate. 2-Phospho-D-glycerate <=> Phosphoenolpyruvate + H2O (R00658, EC 4.2.1.11). Catalysed by enolase 1/2/3: CP984_01265, CP984_24500.
2-Phospho-D-glycerate <=> 3-Phospho-D-glycerate (R01518, EC 5.4.2.11). Catalysed by 2,3-bisphosphoglycerate-dependent phosphoglycerate mutase: CP984_16345.
Ammonia <=> L-Glutamine. L-Glutamine + H2O <=> L-Glutamate + Ammonia (R00256, EC 3.5.1.2, 6.3.5.5). Catalysed by glutaminase: CP984_13130; carbamoyl-phosphate synthase large subunit: CP984_34265; carbamoyl-phosphate synthase small subunit: CP984_34260; phosphoribosylformylglycinamidine synthase subunit PurQ / glutaminase: purQ (CP984_20975).
L-Proline <=> (S)-1-Pyrroline-5-carboxylate. L-Proline + NAD+ <=> (S)-1-Pyrroline-5-carboxylate + NADH + H+ (R01248, EC 1.5.1.2). Catalysed by pyrroline-5-carboxylate reductase: proC (CP984_16870), CP984_17530.
L-Proline <=> (S)-1-Pyrroline-5-carboxylate. L-Proline + NADP+ <=> (S)-1-Pyrroline-5-carboxylate + NADPH + H+ (R01251, EC 1.5.1.2). Catalysed by pyrroline-5-carboxylate reductase: proC, CP984_17530.
L-Proline <=> (S)-1-Pyrroline-5-carboxylate. L-Proline + Quinone <=> (S)-1-Pyrroline-5-carboxylate + Hydroquinone (R01253, EC 1.5.5.2). Catalysed by proline dehydrogenase: CP984_11525.
ATP + Glycerol <=> ADP + sn-Glycerol 3-phosphate (R00847, EC 2.7.1.30). Catalysed by glycerol kinase: glpK (CP984_33195), glpK (CP984_35610).
Links sn-Glycerol 3-phosphate and Glycerol. sn-Glycerol 3-phosphate + H2O <=> Glycerol + Orthophosphate (R00841, EC 3.1.3.21). Catalysed by glycerol-1-phosphatase: CP984_32070.
Links D-Glyceraldehyde and D-Glycerate. D-Glyceraldehyde + NAD+ + H2O <=> D-Glycerate + NADH + H+ (R01752, EC 1.2.1.3). Catalysed by aldehyde dehydrogenase (NAD+): CP984_05205, CP984_14720, CP984_17370, CP984_28610, CP984_32695, CP984_38255.

This pathway is Biosynthesis of secondary metabolites - Streptomyces rimosus.
KEGG pathway srim01110
